Path2Models BMID000000141758: Aflatoxin biosynthesis
Organism: Bradyrhizobium sp. (strain BTAi1 / ATCC BAA-1182)
1 reaction and 5 genes.
The model assigns no subsystems; reactions are grouped by the KEGG pathway of their KEGG reaction, so a group may be only a fragment of its pathway. Arrows are two-way because the pipeline did not curate directions.

reaction | equation | compartment | EC | gene rule | PMID
MNXR358_i: Acetyl-CoA:carbon-dioxide ligase (ADP-forming) | H(+) + malonyl-CoA(5-) + ADP + phosphate ⇌ acetyl-CoA(4-) + ATP + bicarbonate | intracellular | 6.4.1.2 | BBta_0095 or BBta_2437 or BBta_4215 or BBta_4216 or BBta_7576 | -